Reactions with no subsystem in Cutibacterium acnes HL083PA2
Subsystem of AGORA2 Cutibacterium acnes HL083PA2, a genome-scale metabolic model of Cutibacterium acnes HL083PA2, version 2.01. It holds 23 reactions and 54 genes.

1. ATP synthase (four protons for one ATP) (ATPS4), EC 3.6.3.14
   ADP [cytosol] + 4 H+ [extracellular space] + phosphate [cytosol] -> ATP [cytosol] + H2O [cytosol] + 3 H+ [cytosol]
   Genes: (HMPREF9586_RS02295 or WP_002516827.1) and HMPREF9586_RS02285 and HMPREF9586_RS02255 and unknown gene and HMPREF9586_RS02290 and unknown gene and HMPREF9586_RS02275 and unknown gene and HMPREF9586_RS02280

2. cytochrome-c oxidase (2 protons) (CYO1b), EC 1.9.3.1
   2 Ferrocytochrome C + 2 H+ + 0.5 O2 -> 2 Ferricytochrome c + H2O  (cytosol)
   Genes: HMPREF9586_RS04815 or HMPREF9586_RS04810 or HMPREF9586_RS04750

3. cytochrome-c oxidase (H+/e- = 2) (CYOO3), EC 1.9.3.1
   2 Ferrocytochrome C [cytosol] + 6 H+ [cytosol] + 0.5 O2 [cytosol] -> 2 Ferricytochrome c [cytosol] + H2O [cytosol] + 4 H+ [extracellular space]
   Genes: HMPREF9586_RS04810 and HMPREF9586_RS04750 and unknown gene and HMPREF9586_RS04815

4. cytochrome oxidase bd (ubiquinol-8: 2 protons) (CYTBD), EC 1.10.3.14
   2 H+ [cytosol] + 0.5 O2 [cytosol] + Ubiquinol-8 [cytosol] -> H2O [cytosol] + 2 H+ [extracellular space] + Ubiquinone-8 [cytosol]
   Genes: 765088.3.813_19.peg or 765088.3.814_17.peg

5. Fe2 NAD oxidoreductase (FE2DH)
   2 Fe2+ + H+ + NAD+ <-> 2 Fe3+ + NADH  (cytosol)
   Genes: HMPREF9586_RS10380

6. bio1
   0.0079397 10-Formyltetrahydrofolate + 0.0079397 2-Demethylmenaquinone 8 + 0.0079397 5-Methyltetrahydrofolate + 0.0079397 acyl carrier protein + 0.0018061 Peptidoglycan polymer (n subunits) + 0.0079397 Adenosylcobalamin + 0.0018061 Anteisoheptadecanoyllipoteichoic acid (n=24), linked, unsubstituted + 0.0018061 Anteisoheptadecanoyllipoteichoic acid (n=24), linked, N-acetyl-D-glucosamine + 0.0018061 Anteisoheptadecanoyllipoteichoic acid (n=24), linked, D-alanine substituted + 0.0018061 Anteisoheptadecanoyllipoteichoic acid (n=24), linked, glucose substituted + 0.26756 L-alanine + 0.0079397 S-Adenosyl-L-methionine + 0.1934 L-arginine + 0.14833 L-asparagine + 0.14833 L-aspartate + 41.2914 ATP + 0.0079397 calcium(2+) + 0.0079397 Chloride + 0.0085871 cardiolipin (tetraoctadecanoyl, n-C18:0) + 0.0085871 cardiolipin (14-methyl-hexadecanoyl, anteiso-C17) + 0.0085871 cardiolipin (15-methyl-hexadecanoyl, iso-C17) + 0.0079397 CoA + 0.0079397 Co2+ + 0.026124 CTP + 0.0079397 Cu2+ + 0.056954 L-cysteine + 0.010721 dATP + 0.016149 dCTP + 0.016149 dGTP + DNA replication + 0.010721 dTTP + 0.0079397 FAD + 0.0079397 Fe2+ + 0.0079397 Fe3+ + 0.261 L-glutamine + 0.261 L-glutamate + 0.40933 Glycine + 0.0018061 glycerol teichoic acid (n=45), linked, unsubstituted + 0.0018061 glycerol teichoic acid (n=45), linked, D-ala substituted + 0.0018061 glycerol teichoic acid (n=45), linked, glucose substituted + 0.0079397 Reduced glutathione + 0.042403 GTP + 41.257 H+ + 0.081948 L-histidine + 0.0018061 Isoheptadecanoyllipoteichoic acid (n=24), linked, unsubstituted + 0.0018061 Isoheptadecanoyllipoteichoic acid (n=24), linked, N-acetyl-D-glucosamine + 0.0018061 Isoheptadecanoyllipoteichoic acid (n=24), linked, D-alanine substituted + 0.0018061 Isoheptadecanoyllipoteichoic acid (n=24), linked, glucose substituted + 0.27043 L-isoleucine + 0.0079397 potassium + 0.34746 L-leucine + 0.3237 L-lysine + 0.1135 L-methionine + 0.0079397 magnesium + 0.0079397 Mn2+ + 0.0079397 Menaquinone 8 + 0.0079397 NAD+ + 0.0079397 NADP+ + 0.0085871 phosphatidylethanolamine (dioctadecanoyl, n-C18:0) + 0.0085871 Phosphatidylethanolamine (14-methyl-hexadecanoyl, anteiso-C17) + 0.0085871 Phosphatidylethanolamine (15-methyl-hexadecanoyl, iso-C17) + 0.0085871 Phosphatidylglycerol (dioctadecanoyl, n-C18:0) + 0.0085871 Phosphatidylglycerol (14-methyl-hexadecanoyl, anteiso-C17) + 0.0085871 Phosphatidylglycerol (15-methyl-hexadecanoyl, iso-C17) + 0.17619 L-phenylalanine + 0.0079397 Protoheme + 0.16103 L-proline + Protein biosynthesis + 0.0079397 Putrescine + 0.0079397 Pyridoxal 5-phosphate + 0.0079397 Ubiquinone-8 + 0.0079397 Riboflavin + RNA transcription + 0.21675 L-serine + 0.0079397 Siroheme + 0.0079397 sulfate + 0.0079397 Spermidine + 0.0018061 Stearoyllipoteichoic acid (n=24), linked, unsubstituted + 0.0018061 Stearoyllipoteichoic acid (n=24), linked, N-acetyl-D-glucosamine + 0.0018061 Stearoyllipoteichoic acid (n=24), linked, D-alanine substituted + 0.0018061 Stearoyllipoteichoic acid (n=24), linked, glucose substituted + 0.0018061 minor teichoic acid (acetylgalactosamine glucose phosphate, n=30) + 0.0079397 5,6,7,8-Tetrahydrofolate + 0.0079397 Thiamine diphosphate + 0.18684 L-threonine + 0.054496 L-tryptophan + 0.11104 L-tyrosine + 0.0018061 Undecaprenyl diphosphate + 0.001806 UDP-D-glucuronate + 0.028225 UTP + 0.30772 L-valine + 0.0079397 Zinc -> 0.0072242 Peptidoglycan polymer (n-1 subunits) + 41.257 ADP + 0.0079397 apoprotein + Produced biomass + 0.0079397 Cobinamide + 0.0079397 5,6-Dimethylbenzimidazole + 45.354 H2O + 41.2491 phosphate + 0.18489 Diphosphate  (cytosol)

7. flavin reductase (NAD) (FLVRx), EC 1.5.1.36, 1.5.1.41
   H+ + NADH + Riboflavin -> NAD+ + Reduced riboflavin  (cytosol)
   Genes: HMPREF9586_RS00600

8. hydrogenase (ubiquinone-8: 2 protons) (HYD1), EC 1.12.99.6
   Hydrogen [cytosol] + 2 H+ [cytosol] + Ubiquinone-8 [cytosol] -> 2 H+ [extracellular space] + Ubiquinol-8 [cytosol]
   Genes: unknown genes and HMPREF9586_RS07255 and unknown genes

9. NADH dehydrogenase (ubiquinone-8 ) (NADH5), EC 1.6.5.3
   H+ + NADH + Ubiquinone-8 -> NAD+ + Ubiquinol-8  (cytosol)
   Genes: HMPREF9586_RS07360 or WP_002516021.1 or WP_002522907.1 or WP_002516075.1 or WP_002524672.1 or WP_002516088.1

10. NADH dehydrogenase (ubiquinone-8 & 3.5 protons) (NADH6), EC 1.6.5.3
   4.5 H+ [cytosol] + NADH [cytosol] + Ubiquinone-8 [cytosol] -> 3.5 H+ [extracellular space] + NAD+ [cytosol] + Ubiquinol-8 [cytosol]
   Genes: HMPREF9586_RS00845 and HMPREF9586_RS00820 and (HMPREF9586_RS09075 or HMPREF9586_RS00855) and HMPREF9586_RS00835 and (HMPREF9586_RS00860 or HMPREF9586_RS09080) and (HMPREF9586_RS00825 or HMPREF9586_RS09070) and HMPREF9586_RS00840 and (HMPREF9586_RS06800 or HMPREF9586_RS00850) and HMPREF9586_RS00815 and HMPREF9586_RS00865 and HMPREF9586_RS00800 and HMPREF9586_RS00810 and HMPREF9586_RS00830 and HMPREF9586_RS00805

11. Nitrate reductase (Ubiquinol-8) (NO3R1), EC 1.7.99.4
   2 H+ [cytosol] + Nitrate [cytosol] + Ubiquinol-8 [cytosol] -> H2O [cytosol] + 2 H+ [extracellular space] + Nitrite [cytosol] + Ubiquinone-8 [cytosol]
   Genes: 765088.3.1142_3.peg or 765088.3.1143_4.peg or 765088.3.1144_2.peg or 765088.3.1145_1.peg

12. sn-glycerol 3-phosphate:quinone oxidoreductase (SNG3PQOR)
   Glycerol 3-phosphate + Chinone <-> Dihydroxyacetone phosphate + Hydroquinone  (cytosol)
   Genes: WP_002516474.1

13. Cytochrome oxidase, proton pump (Menaquinol) (CYOmq), EC 1.10.3.12
   4 H+ [cytosol] + Menaquinol 8 [cytosol] + 0.5 O2 [cytosol] -> H2O [cytosol] + 4 H+ [extracellular space] + Menaquinone 8 [cytosol]
   Genes: 765088.3.1351_5.peg or 765088.3.1352_6.peg or 765088.3.1353_8.peg or 765088.3.1364_7.peg

14. NADH dehydrogenase (menaquinone-8 & 0 protons) (NADH10), EC 1.6.5.3
   H+ + Menaquinone 8 + NADH -> Menaquinol 8 + NAD+  (cytosol)
   Genes: HMPREF9586_RS07360 or WP_002516021.1 or WP_002522907.1 or WP_002516075.1 or WP_002524672.1 or WP_002516088.1

15. cytochrome oxidase bd (menaquinol-8: 2 protons) (CYTBD2), EC 1.10.3.12
   2 H+ [cytosol] + Menaquinol 8 [cytosol] + 0.5 O2 [cytosol] -> H2O [cytosol] + 2 H+ [extracellular space] + Menaquinone 8 [cytosol]
   Genes: 765088.3.813_19.peg or 765088.3.814_17.peg

16. Dimethyl sulfoxide reductase (Menaquinol 8) (DMSOR1), EC 1.8.5.3
   Dimethyl sulfoxide + Menaquinol 8 -> Dimethyl sulfide + H2O + Menaquinone 8  (cytosol)
   Genes: HMPREF9586_RS05695 and HMPREF9586_RS05690 and unknown gene

17. Dimethyl sulfoxide reductase (Menaquinol) (DMSORmq)
   Dimethyl sulfoxide [extracellular space] + Menaquinol 8 [cytosol] -> Dimethyl sulfide [extracellular space] + H2O [extracellular space] + Menaquinone 8 [cytosol]
   Genes: 765088.3.1150_18.peg or 765088.3.1151_16.peg or 765088.3.1152_13.peg or 765088.3.1153_13.peg

18. Nitrate reductase (Menaquinol-8) (NO3R2), EC 1.7.99.4
   2 H+ [cytosol] + Menaquinol 8 [cytosol] + Nitrate [cytosol] -> H2O [cytosol] + 2 H+ [extracellular space] + Menaquinone 8 [cytosol] + Nitrite [cytosol]
   Genes: 765088.3.1142_3.peg or 765088.3.1143_4.peg or 765088.3.1144_2.peg or 765088.3.1145_1.peg

19. Trimethylamine N-oxide reductase (menaquinol 8) (TMAOR1), EC 1.6.6.9
   H+ + Menaquinol 8 + Trimethylamine N-oxide -> H2O + Menaquinone 8 + trimethylamine  (cytosol)
   Genes: HMPREF9586_RS05695 and HMPREF9586_RS05690 and unknown gene

20. Dimethyl sulfoxide reductase (Demethylmenaquinol 8) (DMSOR2), EC 1.8.5.3
   2-Demethylmenaquinol 8 + Dimethyl sulfoxide -> 2-Demethylmenaquinone 8 + Dimethyl sulfide + H2O  (cytosol)
   Genes: HMPREF9586_RS05690 and unknown gene and HMPREF9586_RS05695

21. NADH dehydrogenase (demethylmenaquinone-8 & 0 protons) (NADH9), EC 1.6.5.3
   2-Demethylmenaquinone 8 + H+ + NADH -> 2-Demethylmenaquinol 8 + NAD+  (cytosol)
   Genes: WP_002524672.1 or WP_002516088.1 or WP_002522907.1 or WP_002516075.1 or WP_002516021.1 or HMPREF9586_RS07360

22. Dimethyl sulfoxide reductase (2-demethylmenaquinone) (DMSORdmq)
   2-Demethylmenaquinol 8 [cytosol] + Dimethyl sulfoxide [extracellular space] -> 2-Demethylmenaquinone 8 [cytosol] + Dimethyl sulfide [extracellular space] + H2O [extracellular space]
   Genes: 765088.3.1150_18.peg or 765088.3.1151_16.peg or 765088.3.1152_13.peg or 765088.3.1153_13.peg

23. Trimethylamine N-oxide reductase (demethylmenaquinol 8) (TMAOR2), EC 1.6.6.9
   2-Demethylmenaquinol 8 + H+ + Trimethylamine N-oxide -> 2-Demethylmenaquinone 8 + H2O + trimethylamine  (cytosol)
   Genes: HMPREF9586_RS05690 and unknown gene and HMPREF9586_RS05695